Aminosugar metabolism in Bacteroides sp 3 1 40A
Subsystem of AGORA2 Bacteroides sp 3 1 40A, a genome-scale metabolic model of Bacteroides sp 3 1 40A, version 2.01. It holds 15 reactions and 35 genes.

reaction | equation | compartment | EC | gene rule | PMID
ACNML: N-Acetylneuraminate lyase | N-acetylneuraminate -> N-acetyl-D-mannosamine + Pyruvate | cytosol | 4.1.3.3 | 469593.3.peg.3413 | -
ACGAM2E: N-Acetylglucosamine 2-Epimerase | N-acetyl-D-glucosamine <-> N-acetyl-D-mannosamine | cytosol | 5.1.3.8 | 469593.3.peg.3412 | -
UAG2EMA: UDP-N-acetyl-D-glucosamine 2-epimerase (Hydrolysis) | Water + UDP-N-acetyl-alpha-D-glucosamine(2-) <-> N-acetyl-D-mannosamine + proton + UDP | cytosol | 3.2.1.183, 5.1.3.14, 5.1.3.7 | 469593.3.peg.1133 and 469593.3.peg.1134 | -
AHEXASE3: Hexosaminidase | N,N-diacetylchitobiose + Water <-> 2 N-acetyl-D-glucosamine | cytosol | 3.2.1.52 | 469593.3.peg.1025 or 469593.3.peg.1946 or 469593.3.peg.234 or 469593.3.peg.2532 or 469593.3.peg.2838 or 469593.3.peg.3385 or (469593.3.peg.3389 and 469593.3.peg.3391) or 469593.3.peg.3727 or (469593.3.peg.3790 and 469593.3.peg.3791) or 469593.3.peg.401 or 469593.3.peg.832 | -
ACGAMK: N-Acetylglucosamine Kinase | N-acetyl-D-glucosamine + ATP -> N-acetyl-D-glucosamine 6-phosphate(2-) + ADP + proton | cytosol | 2.7.1.59 | - | -
AGDC: N-Acetylglucosamine-6-Phosphate Deacetylase | N-acetyl-D-glucosamine 6-phosphate(2-) + Water -> Acetate + D-Glucosamine 6-phosphate | cytosol | 3.5.1.25 | 469593.3.peg.3394 or 469593.3.peg.3823 | -
G6PDA: Glucosamine-6-Phosphate Deaminase | D-Glucosamine 6-phosphate + Water -> D-Fructose 6-phosphate + Ammonium | cytosol | 3.5.99.6 | 469593.3.peg.3409 and 469593.3.peg.3410 | -
GF6PTA: Glutamine-Fructose-6-Phosphate Transaminase | D-Fructose 6-phosphate + L-glutamine -> D-Glucosamine 6-phosphate + L-glutamate | cytosol | 2.6.1.16 | 469593.3.3510.peg | -
UAGDP: UDP-N-Acetylglucosamine Diphosphorylase | N-Acetyl-D-glucosamine 1-phosphate + proton + UTP -> Diphosphate + UDP-N-acetyl-alpha-D-glucosamine(2-) | cytosol | 2.7.7.23 | 469593.3.3550_5_4.peg | -
UAG2E: UDP-N-acetylglucosamine 2-epimerase | UDP-N-acetyl-alpha-D-glucosamine(2-) <-> UDP-N-acetyl-D-mannosamine | cytosol | 5.1.3.14 | 469593.3.peg.1133 and 469593.3.peg.1134 | -
UACMAMAT: beta-1,4-N-acetylmannosaminyltransferase | UDP-N-acetyl-D-mannosamine + Undecaprenyl diphospho N-acetyl-glucosamine <-> N-Acetyl-beta-D-mannosaminyl-1,4-N-acetyl-D- glucosaminyldiphosphoundecaprenol + proton + UDP | cytosol | 2.4.1.187 | 469593.3.peg.1228 or 469593.3.peg.2487 or 469593.3.peg.4231 | -
UAG4E: UDP-N-Acetylglucosamine 4-Epimerase | UDP-N-acetyl-alpha-D-glucosamine(2-) <-> UDP-N-acetyl-D-galactosamine(2-) | cytosol | 5.1.3.7 | 469593.3.peg.1396 or 469593.3.peg.4225 or 469593.3.peg.4274 or 469593.3.peg.4385 | -
UAGAAT: UDP-N-acetylglucosamine acyltransferase | (R)-3-Hydroxytetradecanoyl-[acyl-carrier protein] + UDP-N-acetyl-alpha-D-glucosamine(2-) <-> acyl carrier protein + UDP-3-O-(3-hydroxytetradecanoyl)-N-acetylglucosamine | cytosol | 2.3.1.129 | 469593.3.peg.2736 or 469593.3.peg.3775 | -
UAGCVT_r: UDP-N-acetylglucosamine 1-carboxyvinyltransferase (EC 2.5.1.7) | Phosphoenolpyruvate + UDP-N-acetyl-alpha-D-glucosamine(2-) <-> hydrogenphosphate + UDP-N-acetyl-3-O-(1-carboxyvinyl)-D-glucosamine | cytosol | 2.5.1.7 | 469593.3.peg.4677 | -
UDPGALM: UDPgalactopyranose mutase | UDP-D-galactose(2-) -> UDP-D-galacto-1,4-furanose | cytosol | 5.4.99.9 | 469593.3.peg.1395 or 469593.3.peg.983 | -